A KEGG organism pathway
Organism: Streptococcus agalactiae ILRI112 (Prokaryotes > Bacteria > Bacilli > Streptococcus)
Genes are placed on KEGG's reference pathway by orthology. The organism may not use every step.

Reaction sequence 1:
1) GTP => 2,5-Diamino-6-(5-phospho-D-ribosylamino)pyrimidin-4(3H)-one. GTP + 4 H2O <=> Formate + 2,5-Diamino-6-(5-phospho-D-ribosylamino)pyrimidin-4(3H)-one + 2 Orthophosphate (R00425, EC 3.5.4.25). Catalysed by 3,4-dihydroxy 2-butanone 4-phosphate synthase / GTP cyclohydrolase II: SAIL_8930.
2) 2,5-Diamino-6-(5-phospho-D-ribosylamino)pyrimidin-4(3H)-one => 5-Amino-6-(5'-phosphoribosylamino)uracil. 2,5-Diamino-6-(5-phospho-D-ribosylamino)pyrimidin-4(3H)-one + H2O <=> 5-Amino-6-(5'-phosphoribosylamino)uracil + Ammonia (R03459, EC 3.5.4.26). Catalysed by diaminohydroxyphosphoribosylaminopyrimidine deaminase / 5-amino-6-(5-phosphoribosylamino)uracil reductase: SAIL_8910.
3) 5-Amino-6-(5'-phosphoribosylamino)uracil => 5-Amino-6-(5'-phospho-D-ribitylamino)uracil. 5-Amino-6-(5'-phospho-D-ribitylamino)uracil + NADP+ <=> 5-Amino-6-(5'-phosphoribosylamino)uracil + NADPH + H+ (R03458, EC 1.1.1.193). Catalysed by diaminohydroxyphosphoribosylaminopyrimidine deaminase / 5-amino-6-(5-phosphoribosylamino)uracil reductase: SAIL_8910.
4) 5-Amino-6-(5'-phospho-D-ribitylamino)uracil => 5-Amino-6-(1-D-ribitylamino)uracil. 5-Amino-6-(5'-phospho-D-ribitylamino)uracil + H2O <=> 5-Amino-6-(1-D-ribitylamino)uracil + Orthophosphate (R07280, EC 3.1.3.104). Catalysed by 5-amino-6-(5-phospho-D-ribitylamino)uracil phosphatase: SAIL_4420.
5) New starting compound: D-Ribulose 5-phosphate => L-3,4-Dihydroxybutan-2-one 4-phosphate. D-Ribulose 5-phosphate <=> L-3,4-Dihydroxybutan-2-one 4-phosphate + Formate (R07281, EC 4.1.99.12). Catalysed by 3,4-dihydroxy 2-butanone 4-phosphate synthase / GTP cyclohydrolase II: SAIL_8930.
6) 5-Amino-6-(1-D-ribitylamino)uracil + L-3,4-Dihydroxybutan-2-one 4-phosphate => 6,7-Dimethyl-8-(D-ribityl)lumazine. 5-Amino-6-(1-D-ribitylamino)uracil + L-3,4-Dihydroxybutan-2-one 4-phosphate <=> 6,7-Dimethyl-8-(D-ribityl)lumazine + 2 H2O + Orthophosphate (R04457, EC 2.5.1.78). Catalysed by 6,7-dimethyl-8-ribityllumazine synthase: SAIL_8940.
7) 6,7-Dimethyl-8-(D-ribityl)lumazine => Riboflavin. 2 6,7-Dimethyl-8-(D-ribityl)lumazine <=> Riboflavin + 5-Amino-6-(1-D-ribitylamino)uracil (R00066, EC 2.5.1.9). Catalysed by riboflavin synthase: SAIL_8920.
8) Riboflavin => FMN. ATP + Riboflavin <=> ADP + FMN (R00549, EC 2.7.1.26). Catalysed by riboflavin kinase / FMN adenylyltransferase: SAIL_11170.
9) FMN => FAD. ATP + FMN <=> Diphosphate + FAD (R00161, EC 2.7.7.2). Catalysed by riboflavin kinase / FMN adenylyltransferase: SAIL_11170.

Reaction sequence 2:
1) UMP <=> UDP. ATP + UMP <=> ADP + UDP (R00158, EC 2.7.4.22). Catalysed by uridylate kinase: SAIL_15730.
2) UDP <=> UTP. ATP + UDP <=> ADP + UTP (R00156, EC 2.7.4.6). Catalysed by nucleoside-diphosphate kinase: SAIL_10440.
3) UTP => CTP. ATP + UTP + Ammonia <=> ADP + Orthophosphate + CTP (R00571, EC 6.3.4.2). Catalysed by CTP synthase: SAIL_1670. Alternatively: ATP + UTP + L-Glutamine + H2O <=> ADP + Orthophosphate + CTP + L-Glutamate (R00573, EC 6.3.4.2). Catalysed by CTP synthase: SAIL_1670.
4) CTP <=> CDP. ATP + CDP <=> ADP + CTP (R00570, EC 2.7.4.6). Catalysed by nucleoside-diphosphate kinase: SAIL_10440.

Reaction sequence 3:
1) Pantothenate => D-4'-Phosphopantothenate. ATP + Pantothenate <=> ADP + D-4'-Phosphopantothenate (R03018, EC 2.7.1.33). Catalysed by type I pantothenate kinase: SAIL_10690.
2) D-4'-Phosphopantothenate => (R)-4'-Phosphopantothenoyl-L-cysteine. CTP + D-4'-Phosphopantothenate + L-Cysteine <=> CMP + Diphosphate + (R)-4'-Phosphopantothenoyl-L-cysteine (R04231, EC 6.3.2.5). Catalysed by phosphopantothenate---cysteine ligase (CTP): SAIL_11770, SAIL_11780.
3) (R)-4'-Phosphopantothenoyl-L-cysteine => Pantetheine 4'-phosphate. (R)-4'-Phosphopantothenoyl-L-cysteine <=> Pantetheine 4'-phosphate + CO2 (R03269, EC 4.1.1.36). Catalysed by phosphopantothenoylcysteine decarboxylase: SAIL_11790.
4) Pantetheine 4'-phosphate => Dephospho-CoA. ATP + Pantetheine 4'-phosphate <=> Diphosphate + Dephospho-CoA (R03035, EC 2.7.7.3). Catalysed by pantetheine-phosphate adenylyltransferase: SAIL_5710.
5) Dephospho-CoA => CoA. ATP + Dephospho-CoA <=> ADP + CoA (R00130, EC 2.7.1.24). Catalysed by dephospho-CoA kinase: SAIL_15480.

Reaction sequence 4:
1) IMP => N6-(1,2-Dicarboxyethyl)-AMP. GTP + IMP + L-Aspartate <=> GDP + Orthophosphate + N6-(1,2-Dicarboxyethyl)-AMP (R01135, EC 6.3.4.4). Catalysed by adenylosuccinate synthase: SAIL_18830.
2) N6-(1,2-Dicarboxyethyl)-AMP => AMP. N6-(1,2-Dicarboxyethyl)-AMP <=> Fumarate + AMP (R01083, EC 4.3.2.2). Catalysed by adenylosuccinate lyase: SAIL_830.
3) AMP => ADP. ATP + AMP <=> 2 ADP (R00127, EC 2.7.4.3). Catalysed by adenylate kinase: SAIL_1160.
4) ADP => ATP. ATP + NDP <=> ADP + Nucleoside triphosphate (R00331, EC 2.7.4.6). Catalysed by nucleoside-diphosphate kinase: SAIL_10440.

Reaction sequence 5:
1) Tetrahydrofolate => 5,10-Methylenetetrahydrofolate. 5,10-Methylenetetrahydrofolate + Glycine + H2O <=> Tetrahydrofolate + L-Serine (R00945, EC 2.1.2.1). Catalysed by glycine hydroxymethyltransferase: SAIL_11870.
2) 5,10-Methylenetetrahydrofolate <=> 5,10-Methenyltetrahydrofolate. 5,10-Methylenetetrahydrofolate + NADP+ <=> 5,10-Methenyltetrahydrofolate + NADPH (R01220, EC 1.5.1.5). Catalysed by methylenetetrahydrofolate dehydrogenase (NADP+) / methenyltetrahydrofolate cyclohydrolase: SAIL_6110.
3) 5,10-Methenyltetrahydrofolate <=> 10-Formyltetrahydrofolate. 5,10-Methenyltetrahydrofolate + H2O <=> 10-Formyltetrahydrofolate + H+ (R01655, EC 3.5.4.9). Catalysed by methylenetetrahydrofolate dehydrogenase (NADP+) / methenyltetrahydrofolate cyclohydrolase: SAIL_6110.
4) 10-Formyltetrahydrofolate => Tetrahydrofolate. Tetrahydrofolate + Formate + ATP <=> ADP + Orthophosphate + 10-Formyltetrahydrofolate (R00943, EC 6.3.4.3). Catalysed by formate--tetrahydrofolate ligase: SAIL_11690.

Reaction sequence 6 (genes listed for only part of it):
1) GTP => 2,5-Diamino-6-(5-phospho-D-ribosylamino)pyrimidin-4(3H)-one. Reaction R00425 (SAIL_8930), as in step 1 of reaction sequence 1.
2) 2,5-Diamino-6-(5-phospho-D-ribosylamino)pyrimidin-4(3H)-one => Dihydroneopterin phosphate. Reaction R11072. No gene is listed for this step.
3) Dihydroneopterin phosphate => 7,8-Dihydroneopterin. Reaction R04621. No gene is listed for this step.
4) 7,8-Dihydroneopterin => 6-(Hydroxymethyl)-7,8-dihydropterin. 7,8-Dihydroneopterin <=> Glycolaldehyde + 6-(Hydroxymethyl)-7,8-dihydropterin (R03504, EC 4.1.2.25). Catalysed by 7,8-dihydroneopterin aldolase/epimerase/oxygenase: SAIL_12270.
5) 6-(Hydroxymethyl)-7,8-dihydropterin => 6-Hydroxymethyl-7,8-dihydropterin diphosphate. ATP + 6-(Hydroxymethyl)-7,8-dihydropterin <=> AMP + 6-Hydroxymethyl-7,8-dihydropterin diphosphate (R03503, EC 2.7.6.3). Catalysed by 2-amino-4-hydroxy-6-hydroxymethyldihydropteridine diphosphokinase: SAIL_12260.
6) From the product of step 4: 6-(Hydroxymethyl)-7,8-dihydropterin => Dihydropteroate. 6-(Hydroxymethyl)-7,8-dihydropterin + 4-Aminobenzoate <=> Dihydropteroate + H2O (R03066, EC 2.5.1.15). Catalysed by dihydropteroate synthase: SAIL_12280.
7) From the product of step 5: 6-Hydroxymethyl-7,8-dihydropterin diphosphate => Dihydropteroate. 6-Hydroxymethyl-7,8-dihydropterin diphosphate + 4-Aminobenzoate <=> Diphosphate + Dihydropteroate (R03067, EC 2.5.1.15). Catalysed by dihydropteroate synthase: SAIL_12280.
8) Dihydropteroate => Dihydrofolate. ATP + Dihydropteroate + L-Glutamate <=> ADP + Orthophosphate + Dihydrofolate (R02237, EC 6.3.2.12, 6.3.2.17). Catalysed by dihydrofolate synthase / folylpolyglutamate synthase: SAIL_12300.
9) Dihydrofolate <=> Tetrahydrofolate. Tetrahydrofolate + NAD+ <=> Dihydrofolate + NADH + H+ (R00936, EC 1.5.1.3). Catalysed by dihydrofolate reductase: SAIL_13590. Alternatively: Tetrahydrofolate + NADP+ <=> Dihydrofolate + NADPH + H+ (R00939, EC 1.5.1.3). Catalysed by dihydrofolate reductase: SAIL_13590.

Reaction sequence 7:
1) L-Glutamine => Carbamoyl phosphate. 2 ATP + L-Glutamine + HCO3- + H2O <=> 2 ADP + Orthophosphate + L-Glutamate + Carbamoyl phosphate (R00575, EC 6.3.5.5). Catalysed by carbamoyl-phosphate synthase large subunit: SAIL_11560, SAIL_14170; carbamoyl-phosphate synthase small subunit: SAIL_11570, SAIL_14180.
2) Carbamoyl phosphate => N-Carbamoyl-L-aspartate. Carbamoyl phosphate + L-Aspartate <=> Orthophosphate + N-Carbamoyl-L-aspartate (R01397, EC 2.1.3.2). Catalysed by aspartate carbamoyltransferase catalytic subunit: SAIL_11580.
3) N-Carbamoyl-L-aspartate => (S)-Dihydroorotate. (S)-Dihydroorotate + H2O <=> N-Carbamoyl-L-aspartate (R01993, EC 3.5.2.3). Catalysed by dihydroorotase: SAIL_11590.
4) (S)-Dihydroorotate => Orotate. (S)-Dihydroorotate + Fumarate <=> Orotate + Succinate (R01867, EC 1.3.98.1). Catalysed by dihydroorotate dehydrogenase (fumarate): SAIL_6240.
5) Orotate + 5-Phospho-alpha-D-ribose 1-diphosphate => Orotidine 5'-phosphate. Orotidine 5'-phosphate + Diphosphate <=> Orotate + 5-Phospho-alpha-D-ribose 1-diphosphate (R01870, EC 2.4.2.10). Catalysed by orotate phosphoribosyltransferase: SAIL_11600.
6) Orotidine 5'-phosphate => UMP. Orotidine 5'-phosphate <=> UMP + CO2 (R00965, EC 4.1.1.23). Catalysed by orotidine-5'-phosphate decarboxylase: SAIL_11620.

Reaction sequence 8 (genes listed for only part of it):
1) Malonyl-[acyl-carrier protein] => Malonyl-[acp] methyl ester. Reaction R09543. No gene is listed for this step.
2) Malonyl-[acp] methyl ester => 3-Ketoglutaryl-[acp] methyl ester. Malonyl-[acp] methyl ester + Malonyl-[acyl-carrier protein] <=> 3-Ketoglutaryl-[acp] methyl ester + CO2 + Acyl-carrier protein (R10115, EC 2.3.1.179). Catalysed by 3-oxoacyl-[acyl-carrier-protein] synthase II: SAIL_4280.
3) 3-Ketoglutaryl-[acp] methyl ester => 3-Hydroxyglutaryl-[acp] methyl ester. 3-Ketoglutaryl-[acp] methyl ester + NADPH + H+ <=> 3-Hydroxyglutaryl-[acp] methyl ester + NADP+ (R10116, EC 1.1.1.100). Catalysed by 3-oxoacyl-[acyl-carrier protein] reductase: SAIL_16020, SAIL_4270.
4) 3-Hydroxyglutaryl-[acp] methyl ester => Enoylglutaryl-[acp] methyl ester. 3-Hydroxyglutaryl-[acp] methyl ester <=> Enoylglutaryl-[acp] methyl ester + H2O (R10117, EC 4.2.1.59). Catalysed by 3-hydroxyacyl-[acyl-carrier-protein] dehydratase: SAIL_4300, SAIL_8130.
5) Enoylglutaryl-[acp] methyl ester => Glutaryl-[acp] methyl ester. Reaction R10118. No gene is listed for this step.
6) Glutaryl-[acp] methyl ester => 3-Ketopimeloyl-[acp] methyl ester. Glutaryl-[acp] methyl ester + Malonyl-[acyl-carrier protein] <=> 3-Ketopimeloyl-[acp] methyl ester + CO2 + Acyl-carrier protein (R10119, EC 2.3.1.179). Catalysed by 3-oxoacyl-[acyl-carrier-protein] synthase II: SAIL_4280.
7) 3-Ketopimeloyl-[acp] methyl ester => 3-Hydroxypimeloyl-[acp] methyl ester. 3-Ketopimeloyl-[acp] methyl ester + NADPH + H+ <=> 3-Hydroxypimeloyl-[acp] methyl ester + NADP+ (R10120, EC 1.1.1.100). Catalysed by 3-oxoacyl-[acyl-carrier protein] reductase: SAIL_16020, SAIL_4270.
8) 3-Hydroxypimeloyl-[acp] methyl ester => Enoylpimeloyl-[acp] methyl ester. 3-Hydroxypimeloyl-[acp] methyl ester <=> Enoylpimeloyl-[acp] methyl ester + H2O (R10121, EC 4.2.1.59). Catalysed by 3-hydroxyacyl-[acyl-carrier-protein] dehydratase: SAIL_4300, SAIL_8130.
9) Enoylpimeloyl-[acp] methyl ester => Pimeloyl-[acyl-carrier protein] methyl ester. Reaction R10122. No gene is listed for this step.
10) Pimeloyl-[acyl-carrier protein] methyl ester => Pimeloyl-[acyl-carrier protein]. Reaction R09725. No gene is listed for this step.

Further reactions:
- L-Glutamate => L-Glutamyl-tRNA(Glu). tRNA(Glu) + L-Glutamate + ATP <=> L-Glutamyl-tRNA(Glu) + Diphosphate + AMP (R05578, EC 6.1.1.24). Catalysed by nondiscriminating glutamyl-tRNA synthetase: SAIL_1740.
- Adenylyl-[sulfur-carrier protein] => Thiocarboxy-[sulfur-carrier protein]. [Enzyme]-S-sulfanylcysteine + Adenylyl-[sulfur-carrier protein] + Reduced acceptor <=> AMP + Thiocarboxy-[sulfur-carrier protein] + [Enzyme]-cysteine + Acceptor (R07461, EC 2.8.1.4). Catalysed by tRNA uracil 4-sulfurtransferase: SAIL_14270.
- 4-Amino-2-methyl-5-(phosphooxymethyl)pyrimidine => 4-Amino-5-hydroxymethyl-2-methylpyrimidine diphosphate. ATP + 4-Amino-2-methyl-5-(phosphooxymethyl)pyrimidine <=> ADP + 4-Amino-5-hydroxymethyl-2-methylpyrimidine diphosphate (R04509, EC 2.7.4.7). Catalysed by hydroxymethylpyrimidine/phosphomethylpyrimidine kinase: SAIL_9840.
- 4-Amino-5-hydroxymethyl-2-methylpyrimidine diphosphate + 2-(2-Carboxy-4-methylthiazol-5-yl)ethyl phosphate => Thiamin monophosphate. 4-Amino-5-hydroxymethyl-2-methylpyrimidine diphosphate + 2-(2-Carboxy-4-methylthiazol-5-yl)ethyl phosphate <=> Thiamin monophosphate + Diphosphate + CO2 (R10712, EC 2.5.1.3). Catalysed by thiamine-phosphate pyrophosphorylase: SAIL_9860.
- 1,4-Dihydroxy-2-naphthoate + all-trans-Polyprenyl diphosphate => Demethylmenaquinol. all-trans-Polyprenyl diphosphate + 1,4-Dihydroxy-2-naphthoate <=> Demethylmenaquinol + Diphosphate + CO2 (R10757, EC 2.5.1.74). Catalysed by 1,4-dihydroxy-2-naphthoate polyprenyltransferase: SAIL_18030.
- Nicotinate D-ribonucleotide => Deamino-NAD+. ATP + Nicotinate D-ribonucleotide <=> Diphosphate + Deamino-NAD+ (R03005, EC 2.7.7.18). Catalysed by nicotinate-nucleotide adenylyltransferase: SAIL_17140.
- Deamino-NAD+ => NAD+. ATP + Deamino-NAD+ + Ammonia <=> AMP + Diphosphate + NAD+ (R00189, EC 6.3.1.5). Catalysed by NAD+ synthase: SAIL_3670.
- D-Fructose 6-phosphate => D-Mannose 6-phosphate. D-Mannose 6-phosphate <=> D-Fructose 6-phosphate (R00772, EC 5.3.1.8). Catalysed by mannose-6-phosphate isomerase: SAIL_17440.
- D-Glucose 1-phosphate => UDP-glucose. UTP + D-Glucose 1-phosphate <=> Diphosphate + UDP-glucose (R00289, EC 2.7.7.9). Catalysed by UTP--glucose-1-phosphate uridylyltransferase: SAIL_4890.
- beta-D-Glucuronoside => D-Glucuronate. H2O + beta-D-Glucuronoside <=> D-Glucuronate + Alcohol (R01478, EC 3.2.1.31). Catalysed by beta-glucuronidase: SAIL_8430.
- 2-Oxo-3-hydroxy-4-phosphobutanoate <=> O-Phospho-4-hydroxy-L-threonine. O-Phospho-4-hydroxy-L-threonine + 2-Oxoglutarate <=> 2-Oxo-3-hydroxy-4-phosphobutanoate + L-Glutamate (R05085, EC 2.6.1.52). Catalysed by phosphoserine aminotransferase: SAIL_16230.
- 2-Dehydropantoate => (R)-Pantoate. (R)-Pantoate + NADP+ <=> 2-Dehydropantoate + NADPH + H+ (R02472, EC 1.1.1.169). Catalysed by 2-dehydropantoate 2-reductase: SAIL_14020.
- Thiamine => Thiamin diphosphate. ATP + Thiamine <=> AMP + Thiamin diphosphate (R00619, EC 2.7.6.2). Catalysed by thiamine pyrophosphokinase: SAIL_18330.
- Dethiobiotin => Biotin. Dethiobiotin + Sulfur donor + 2 S-Adenosyl-L-methionine + 2 e- + 2 H+ <=> Biotin + 2 L-Methionine + 2 5'-Deoxyadenosine (R01078, EC 2.8.1.6). Catalysed by biotin synthase: SAIL_5810.
- L-Valine <=> 3-Methyl-2-oxobutanoic acid. L-Valine + 2-Oxoglutarate <=> 3-Methyl-2-oxobutanoic acid + L-Glutamate (R01214, EC 2.6.1.42). Catalysed by branched-chain amino acid aminotransferase: SAIL_12720.
- Dihydrolipoylprotein => Enzyme N6-(dihydrolipoyl)lysine. Dihydrolipoylprotein + Lipoyl-carrier protein E2 <=> Glycine cleavage system H + Enzyme N6-(dihydrolipoyl)lysine (R12432, EC 2.3.1.204). Catalysed by lipoyl-[GcvH]:protein N-lipoyltransferase: SAIL_11760.
- Chorismate => 4-Amino-4-deoxychorismate. Chorismate + L-Glutamine <=> 4-Amino-4-deoxychorismate + L-Glutamate (R01716, EC 2.6.1.85). Catalysed by para-aminobenzoate synthetase / 4-amino-4-deoxychorismate lyase: SAIL_15860.
- 4-Amino-4-deoxychorismate => 4-Aminobenzoate. 4-Amino-4-deoxychorismate <=> 4-Aminobenzoate + Pyruvate (R05553, EC 4.1.3.38). Catalysed by para-aminobenzoate synthetase / 4-amino-4-deoxychorismate lyase: SAIL_15860.
- GTP => 7,8-Dihydroneopterin 3'-triphosphate. GTP + H2O <=> 7,8-Dihydroneopterin 3'-triphosphate + Formate (R00424, EC 3.5.4.16). Catalysed by GTP cyclohydrolase IA: SAIL_12290.
- 4-Methyl-5-(2-phosphooxyethyl)thiazole + 4-Amino-5-hydroxymethyl-2-methylpyrimidine diphosphate => Thiamin monophosphate. 4-Amino-5-hydroxymethyl-2-methylpyrimidine diphosphate + 4-Methyl-5-(2-phosphooxyethyl)thiazole <=> Diphosphate + Thiamin monophosphate (R03223, EC 2.5.1.3). Catalysed by thiamine-phosphate pyrophosphorylase: SAIL_9860.
- NAD+ => NADP+. ATP + NAD+ <=> ADP + NADP+ (R00104, EC 2.7.1.23). Catalysed by NAD+ kinase: SAIL_12060.
- Dihydrofolate <=> Folate. Dihydrofolate + NAD+ <=> Folate + NADH + H+ (R02235, EC 1.5.1.3). Catalysed by dihydrofolate reductase: SAIL_13590.
- Folate => Tetrahydrofolate. Tetrahydrofolate + 2 NAD+ <=> Folate + 2 NADH + 2 H+ (R00937, EC 1.5.1.3). Catalysed by dihydrofolate reductase: SAIL_13590.
- Tetrahydrofolate <=> THF-L-glutamate. ATP + Tetrahydrofolate + L-Glutamate <=> ADP + Orthophosphate + THF-L-glutamate (R00942, EC 6.3.2.17). Catalysed by dihydrofolate synthase / folylpolyglutamate synthase: SAIL_12300.
- Folate => Tetrahydrofolate. Tetrahydrofolate + 2 NADP+ <=> Folate + 2 NADPH + 2 H+ (R00940, EC 1.5.1.3). Catalysed by dihydrofolate reductase: SAIL_13590.
- Dihydrofolate <=> Folate. Dihydrofolate + NADP+ <=> Folate + NADPH + H+ (R02236, EC 1.5.1.3). Catalysed by dihydrofolate reductase: SAIL_13590.
- Thiamine => 5-(2-Hydroxyethyl)-4-methylthiazole + 4-Amino-5-hydroxymethyl-2-methylpyrimidine. Thiamine + H2O <=> 4-Amino-5-hydroxymethyl-2-methylpyrimidine + 5-(2-Hydroxyethyl)-4-methylthiazole + H+ (R02133, EC 3.5.99.2). Catalysed by thiaminase (transcriptional activator TenA): SAIL_9830.
- 4-Amino-5-hydroxymethyl-2-methylpyrimidine => 4-Amino-2-methyl-5-(phosphooxymethyl)pyrimidine. ATP + 4-Amino-5-hydroxymethyl-2-methylpyrimidine <=> ADP + 4-Amino-2-methyl-5-(phosphooxymethyl)pyrimidine (R03471, EC 2.7.1.49). Catalysed by hydroxymethylpyrimidine/phosphomethylpyrimidine kinase: SAIL_9840.
- 5-(2-Hydroxyethyl)-4-methylthiazole => 4-Methyl-5-(2-phosphooxyethyl)thiazole. ATP + 5-(2-Hydroxyethyl)-4-methylthiazole <=> ADP + 4-Methyl-5-(2-phosphooxyethyl)thiazole (R04448, EC 2.7.1.50). Catalysed by hydroxyethylthiazole kinase: SAIL_9850.
- Enzyme N6-(dihydrolipoyl)lysine <=> Enzyme N6-(lipoyl)lysine. Enzyme N6-(dihydrolipoyl)lysine + NAD+ <=> Enzyme N6-(lipoyl)lysine + NADH + H+ (R07618, EC 1.8.1.4). Catalysed by dihydrolipoyl dehydrogenase: SAIL_10250.
- Pyridoxal <=> Pyridoxal phosphate. ATP + Pyridoxal <=> ADP + Pyridoxal phosphate (R00174, EC 2.7.1.35). Catalysed by pyridoxine kinase: SAIL_1610.
- L-Methionine => S-Adenosyl-L-methionine. Orthophosphate + Diphosphate + S-Adenosyl-L-methionine <=> ATP + L-Methionine + H2O (R00177, EC 2.5.1.6). Catalysed by S-adenosylmethionine synthetase: SAIL_9760.
- Nicotinate => Nicotinate D-ribonucleotide. Nicotinate D-ribonucleotide + Diphosphate + ADP + Orthophosphate <=> Nicotinate + 5-Phospho-alpha-D-ribose 1-diphosphate + ATP + H2O + H+ (R01724, EC 6.3.4.21). Catalysed by nicotinate phosphoribosyltransferase: SAIL_3660.
- Pyridoxine <=> Pyridoxine phosphate. ATP + Pyridoxine <=> ADP + Pyridoxine phosphate (R01909, EC 2.7.1.35). Catalysed by pyridoxine kinase: SAIL_1610.
- L-Cysteine => [Enzyme]-S-sulfanylcysteine. [Enzyme]-cysteine + L-Cysteine <=> [Enzyme]-S-sulfanylcysteine + L-Alanine (R07460, EC 2.8.1.7). Catalysed by cysteine desulfurase: SAIL_12100, SAIL_14280.
- Octanoic acid => [Lipoyl-carrier protein E2]-N6-octanoyl-L-lysine. ATP + Octanoic acid + Lipoyl-carrier protein E2 <=> [Lipoyl-carrier protein E2]-N6-octanoyl-L-lysine + AMP + Diphosphate (R12429, EC 6.3.1.20). Catalysed by lipoate---protein ligase: SAIL_10260, SAIL_11700.
- 7,8-Dihydrobiopterin => Tetrahydrobiopterin. Tetrahydrobiopterin + NADP+ <=> 7,8-Dihydrobiopterin + NADPH + H+ (R11765, EC 1.5.1.3). Catalysed by dihydrofolate reductase: SAIL_13590.
- THF-polyglutamate <=> THF-polyglutamate. ATP + THF-polyglutamate(n) + L-Glutamate <=> ADP + Orthophosphate + THF-polyglutamate(n+1) (R04241, EC 6.3.2.17). Catalysed by dihydrofolate synthase / folylpolyglutamate synthase: SAIL_12300.

This pathway is Biosynthesis of cofactors - Streptococcus agalactiae ILRI112.
KEGG pathway sagr01240
Class: Pathway map

Modules complete in this genome:
- Riboflavin biosynthesis, plants and bacteria, GTP => riboflavin/FMN/FAD (M00125)
- Adenine ribonucleotide biosynthesis, IMP => ADP,ATP (M00049)
- Pyrimidine ribonucleotide biosynthesis, UMP => UDP/UTP,CDP/CTP (M00052)
- C1-unit interconversion, prokaryotes (M00140)
- Coenzyme A biosynthesis, pantothenate => CoA (M00120)
